# Cardiolipin Biosynthesis CL(a-13:0/a-21:0/i-14:0/i-15:0) (SMP0044764, PW045668)

Organism: Homo sapiens
Category: Disease

## Summary
Cardiolipin (CL) is an important component of the inner mitochondrial membrane where it constitutes about 20% of the total lipid composition. It is essential for the optimal function of numerous enzymes that are involved in mitochondrial energy metabolism. (Wikipedia) Cardiolipin biosynthesis occurs mainly in the mitochondria, but there also exists an alternative synthesis route for CDP-diacylglycerol that takes place in the endoplasmic reticulum. This second route may supplement this pathway. All membrane-localized enzymes are coloured dark green in the image. First, dihydroxyacetone phosphate (or glycerone phosphate) from glycolysis is used by the cytosolic enzyme glycerol-3-phosphate dehydrogenase [NAD(+)] to synthesize sn-glycerol 3-phosphate. Second, the mitochondrial outer membrane enzyme glycerol-3-phosphate acyltransferase esterifies an acyl-group to the sn-1 position of sn-glycerol 3-phosphate to form 1-acyl-sn-glycerol 3-phosphate (lysophosphatidic acid or LPA). Third, the enzyme 1-acyl-sn-glycerol-3-phosphate acyltransferase converts LPA into phosphatidic acid (PA or 1,2-diacyl-sn-glycerol 3-phosphate) by esterifying an acyl-group to the sn-2 position of the glycerol backbone. PA is then transferred to the inner mitochondrial membrane to continue cardiolipin synthesis. Fourth, magnesium-dependent phosphatidate cytidylyltransferase catalyzes the conversion of PA into CDP-diacylglycerol. Fifth, CDP-diacylglycerol--glycerol-3-phosphate 3-phosphatidyltransferase synthesizes phosphatidylglycerophosphate (PGP). Sixth, phosphatidylglycerophosphatase and protein-tyrosine phosphatase dephosphorylates PGP to form phosphatidylglycerol (PG). Last, cardiolipin synthase catalyzes the synthesis of cardiolipin by transferring a phosphatidyl group from a second CDP-diacylglycerol to PG. It requires a divalent metal cation cofactor. Newly synthesized cardiolipins undergo remodeling, a process carried out by the enzyme tafazzin. A mutated tafazzin gene disrupts this post-synthetic remodeling and causes Barth syndrome (BTHS), an X-linked human disease (PMID: 16973164). BTHS patients seem to lack acyl specificity and consequently, many potential cardiolipin species can exist (PMID: 16226238).

## Reactions
1. NADH + Dihydroxyacetone phosphate + Hydrogen Ion => NAD + Glycerol 3-phosphate; enzyme: Glycerol-3-phosphate dehydrogenase [NAD(+)], cytoplasmic (GPD1)
2. Anteisotridecanoyl-CoA + Glycerol 3-phosphate => Coenzyme A + LPA(a-13:0/0:0); enzyme: Glycerol-3-phosphate acyltransferase 1, mitochondrial (GPAM)
3. Anteisoheneicosanoyl-CoA + LPA(a-13:0/0:0) => Coenzyme A + PA(a-13:0/a-21:0); enzyme: 1-acyl-sn-glycerol-3-phosphate acyltransferase epsilon (AGPAT5)
4. Cytidine triphosphate + PA(a-13:0/a-21:0) => CDP-DG(a-13:0/a-21:0) + Pyrophosphate; enzyme: Phosphatidate cytidylyltransferase 2 (CDS2); EC 2.7.7.41
5. CDP-DG(a-13:0/a-21:0) + Glycerol 3-phosphate => Cytidine monophosphate + PGP(a-13:0/a-21:0); enzyme: CDP-diacylglycerol--glycerol-3-phosphate 3-phosphatidyltransferase, mitochondrial (PGS1); EC 2.7.8.5
6. PGP(a-13:0/a-21:0) + Water => PG(a-13:0/a-21:0) + Phosphate; enzyme: Phosphatidylglycerophosphatase and protein-tyrosine phosphatase 1 (PTPMT1)
7. PG(a-13:0/a-21:0) + CDP-DG(i-14:0/i-15:0) => Cytidine monophosphate + CL(a-13:0/a-21:0/i-14:0/i-15:0); enzyme: Cardiolipin synthase (CRLS1)

## Linked pathways
Glycolysis via Dihydroxyacetone phosphate

## Proteins
Phosphatidate cytidylyltransferase 2 (CDS2, O95674); Cardiolipin synthase (CRLS1, Q9UJA2); CDP-diacylglycerol--glycerol-3-phosphate 3-phosphatidyltransferase, mitochondrial (PGS1, Q32NB8); Glycerol-3-phosphate acyltransferase 1, mitochondrial (GPAM, Q9HCL2); Glycerol-3-phosphate dehydrogenase [NAD(+)], cytoplasmic (GPD1, P21695); Phosphatidylglycerophosphatase and protein-tyrosine phosphatase 1 (PTPMT1, Q8WUK0); 1-acyl-sn-glycerol-3-phosphate acyltransferase epsilon (AGPAT5, Q9NUQ2)

## Metabolites
Anteisoheneicosanoyl-CoA; Anteisotridecanoyl-CoA; CDP-DG(a-13:0/a-21:0); CDP-DG(i-14:0/i-15:0); CL(a-13:0/a-21:0/i-14:0/i-15:0); Coenzyme A; Cytidine monophosphate; Cytidine triphosphate; Dihydroxyacetone phosphate; Glycerol 3-phosphate; Hydrogen Ion; LPA(a-13:0/0:0); NAD; NADH; PA(a-13:0/a-21:0); PG(a-13:0/a-21:0); PGP(a-13:0/a-21:0); Phosphate; Pyrophosphate; Water

## References
PMID 16678169, PMID 21173190, PMID 22409430, PMID 18238778, PMID 16460752, PMID 24549054, PMID 7772607, PMID 14702039, PMID 17974005